Model Exported from COBRA Toolbox (hongzhonglu/yeast_GEM_multi_omics_analysis): Transport [c, p]
Organism: Saccharomyces cerevisiae S288C
29 reactions and 3 genes.

reaction | equation | compartment | EC | gene rule | PMID
r_1236: octadecanoate (n-C18:0) transport | stearate (s_1449) <-> stearate (s_1451) | cytoplasm | - | PXA2 and PXA1 | -
r_1610: 4-hydroxy-2-oxoglutarate transport | 4-hydroxy-2-oxoglutarate (s_0282) <-> 4-hydroxy-2-oxoglutarate (s_0284) | cytoplasm | - | - | -
r_1638: acetylcarnitine transport | O-acetylcarnitine (s_1237) -> O-acetylcarnitine (s_1235) | cytoplasm | - | - | -
r_1647: AKG transporter, peroxisome | 2-oxoglutarate (s_0180) <-> 2-oxoglutarate (s_0184) | cytoplasm | - | - | -
r_1659: aspartate-glutamate transporter | L-aspartate (s_0973) + L-glutamate (s_0995) <-> L-aspartate (s_0976) + L-glutamate (s_0991) | cytoplasm | - | - | -
r_1673: carnitine transport | (R)-carnitine (s_0021) -> (R)-carnitine (s_0024) | cytoplasm | - | - | -
r_1674: carnitine-acetylcarnitine carrier | (R)-carnitine (s_0021) + O-acetylcarnitine (s_1237) -> (R)-carnitine (s_0024) + O-acetylcarnitine (s_1235) | cytoplasm | - | - | -
r_1695: CO2 transport | CO2 (s_0456) <-> CO2 (s_0462) | cytoplasm | - | - | -
r_1700: coenzyme A transport | CoA (s_0534) <-> CoA (s_0529) | cytoplasm | - | - | -
r_1747: diphosphate transport | diphosphate (s_0633) <-> diphosphate (s_0638) | cytoplasm | - | - | -
r_1775: fatty acid transport | palmitoleate (s_1293) <-> palmitoleate (s_1298) | cytoplasm | - | FAT1 | -
r_1776: fatty acid transport | octanoate (s_1248) <-> octanoate (s_1253) | cytoplasm | - | - | -
r_1817: glyoxylate transport | glyoxylate (s_0779) <-> glyoxylate (s_0781) | cytoplasm | - | - | -
r_1830: H+ diffusion | H+ (s_0794) <-> H+ (s_0801) | cytoplasm | - | - | -
r_1885: L-erythro-4-hydroxyglutamate transport | erythro-4-hydroxy-L-glutamic acid (s_0677) <-> erythro-4-hydroxy-L-glutamic acid (s_0679) | cytoplasm | - | - | -
r_1971: NMN transport | NMN (s_1224) <-> NMN (s_1228) | cytoplasm | - | - | -
r_1980: O2 transport | oxygen (s_1275) <-> oxygen (s_1279) | cytoplasm | - | - | -
r_1991: oxidized thioredoxin transport | TRX1 disulphide (s_1620) <-> TRX1 disulphide (s_1623) | cytoplasm | - | - | -
r_2037: reduced thioredoxin transport | TRX1 (s_1616) <-> TRX1 (s_1619) | cytoplasm | - | - | -
r_2087: tyrosine transport | L-tyrosine (s_1051) <-> L-tyrosine (s_1054) | cytoplasm | - | - | -
r_2098: water diffusion | H2O (s_0803) <-> H2O (s_0809) | cytoplasm | - | - | -
r_2228: fatty acyl-CoA transport via ABC system (C26:0) | ATP + H2O + hexacosanoyl-CoA -> ADP + H+ + hexacosanoyl-CoA + phosphate | cytoplasm | - | PXA2 and PXA1 | -
r_2229: butyrate (n-C4:0) transport, cytoplasm-peroxisome | butyrate (s_2828) <-> butyrate (s_2882) | cytoplasm | - | - | -
r_2230: hexanoate (n-C6:0) transport, cytoplasm-peroxisome | hexanoate (s_2829) <-> hexanoate (s_2883) | cytoplasm | - | - | -
r_4601: 3-(4-hydroxyphenyl)pyruvate transport | 3-(4-hydroxyphenyl)pyruvate (s_0204) + H+ (s_0794) <-> 3-(4-hydroxyphenyl)pyruvate (s_0206) + H+ (s_0801) | cytoplasm | - | - | -
r_4686: propionate transport, cytosol | propionate (s_4251) <-> propionate (s_4250) | cytoplasm | - | - | -
r_1688: citrate/isocitrate antiport | citrate (s_0522) + isocitrate (s_0942) <-> citrate (s_0525) + isocitrate (s_0940) | cytoplasm | - | - | -
r_1689: citrate/malate antiport | (S)-malate (s_0066) + citrate (s_0525) <-> (S)-malate (s_0069) + citrate (s_0522) | cytoplasm | - | - | -
r_1930: malate/oxaloacetate shuttle | (S)-malate (s_0069) + oxaloacetate (s_1271) <-> (S)-malate (s_0066) + oxaloacetate (s_1274) | cytoplasm | - | - | -